One subsystem of Gut microbiome atlas model msp_0153, a genome-scale metabolic model of Erysipelatoclostridium ramosum (metagenomic species pangenome msp_0153): 21 reactions.
The model file names no subsystems; reactions are grouped by the subsystem or pathway that their identifiers have in BiGG, VMH, KEGG or MetaCyc, so a group may be only a fragment of its pathway.

1. N6-Acetyl-LL-2,6-diaminoheptanedioate amidohydrolase, EC 3.5.1.47
   H2O + N-acetyl-LL-2,6-diaminopimelate -> Acetate + LL-2,6-Diaminopimelate  (cytosol)

2. N-Succinyl-LL-2,6-diaminoheptanedioate amidohydrolase, EC 3.5.1.18
   H2O + N-Succinyl-L-2,6-diaminopimelate <-> Succinate + LL-2,6-Diaminopimelate  (cytosol)

3. LL-2,6-Diaminoheptanedioate 2-epimerase, EC 5.1.1.7
   LL-2,6-Diaminopimelate <-> meso-2,6-Diaminopimelate  (cytosol)

4. meso-2,6-Diaminoheptanedioate carboxy-lyase, EC 4.1.1.20
   H+ + meso-2,6-Diaminopimelate -> CO2 + L-Lysine  (cytosol)

5. N6-(L-1,3-Dicarboxypropyl)-L-lysine:NAD+ oxidoreductase, EC 1.5.1.7
   NADH + 2-Oxoglutarate + L-Lysine + H+ -> H2O + NAD + Saccharopine  (cytosol)

6. meso-2,6-diaminoheptanedioate:NADP+ oxidoreductase (deaminating), EC 1.4.1.16
   H2O + NADP + meso-2,6-Diaminopimelate <-> NADPH + NH3 + H+ + L-2-Amino-6-oxopimelate  (cytosol)

7. UDP-N-acetylmuramoyl-L-alanyl-D-glutamate:meso-2,6-, EC 6.3.2.13
   ATP + meso-2,6-Diaminopimelate + UDP-N-acetylmuramoyl-L-alanyl-D-glutamate -> ADP + Phosphate + H+ + UDP-N-acetylmuramoyl-L-alanyl-D-gamma-glutamyl-meso-2-6-diaminopimelate  (cytosol)

8. UDP-N-acetylmuramoyl-L-alanyl-D-glutamyl-meso-2,6-, EC 6.3.2.10, 6.3.2.15
   ATP + Ala-Ala + UDP-N-acetylmuramoyl-L-alanyl-D-gamma-glutamyl-meso-2-6-diaminopimelate -> ADP + Phosphate + H+ + UDP-N-acetylmuramoyl-L-alanyl-D-glutamyl-6-carboxy-L-lysyl-D-alanyl- D-alanine  (cytosol)

9. LL-2,6-diaminoheptanedioate:2-oxoglutarate aminotransferase, EC 2.6.1.83
   2-Oxoglutarate + LL-2,6-Diaminopimelate -> H2O + L-Glutamate + H+ + tetrahydrodipicolinate  (cytosol)

10. L-2-Aminoadipate:2-oxoglutarate aminotransferase, EC 2.6.1.39
   2-Oxoglutarate + L-2-Aminoadipate <-> L-Glutamate + 2-Oxoadipate  (cytosol)

11. Acetyl-L,L-diaminopimelate aminotransferase, EC 2.6.1.-
   2-Oxoglutarate + N-acetyl-LL-2,6-diaminopimelate <-> L-Glutamate + L-2-Acetamido-6-oxopimelate  (cytosol)

12. N-Succinyl-L-2,6-diaminoheptanedioate:2-ocoglytarate, EC 2.6.1.17
   2-Oxoglutarate + N-Succinyl-L-2,6-diaminopimelate <-> L-Glutamate + N-Succinyl-L-2-amino-6-oxopimelate  (cytosol)

13. Succinyl-CoA:2,3,4,5-tetrahydropyridine-2,6-dicarboxylate, EC 2.3.1.117
   CoA + N-Succinyl-L-2-amino-6-oxopimelate -> H2O + Succinyl-CoA + tetrahydrodipicolinate  (cytosol)

14. 2,3,4,5-Tetrahydrodipicolinate:NAD+ oxidoreductase, EC 1.3.1.26
   NAD + tetrahydrodipicolinate <-> NADH + H+ + Dihydrodipicolinate  (cytosol)

15. 2,3,4,5-Tetrahydrodipicolinate:NADP+ oxidoreductase, EC 1.3.1.26
   NADP + tetrahydrodipicolinate <-> NADPH + H+ + Dihydrodipicolinate  (cytosol)

16. Acetyl-CoA:L-2,3,4,5-tetrahydrodipicolinate N2-acetyltransferase, EC 2.3.1.89
   H2O + Acetyl-CoA + tetrahydrodipicolinate <-> CoA + L-2-Acetamido-6-oxopimelate  (cytosol)

17. L-2-Aminoadipate-6-semialdehyde:NAD(P)+ 6-oxidoreductase, EC 1.2.1.31
   PPi + alpha-Aminoadipoyl-C6-AMP -> ATP + H+ + L-2-Aminoadipate  (cytosol)

18. 2-Hydroxybutane-1,2,4-tricarboxylate hydro-lyase, EC 4.2.1.36, 4.2.1.79
   Homocitrate <-> H2O + cis-Homoaconitate  (cytosol)

19. Homoisocitrate hydro-lyase, EC 4.2.1.36
   Homoisocitrate <-> H2O + cis-Homoaconitate  (cytosol)

20. L-2-Aminoadipate-6-semialdehyde:NAD(P)+ 6-oxidoreductase, EC 1.2.1.31
   NADPH + 2 H+ + Aminoadip.-S <-> NADP + 2-Aminoadipate 6-semialdehyde + Holo-Lys2  (cytosol)

21. L-2-Aminoadipate-6-semialdehyde:NAD(P)+ 6-oxidoreductase, EC 1.2.1.31
   alpha-Aminoadipoyl-C6-AMP + Holo-Lys2 -> AMP + H+ + Aminoadip.-S  (cytosol)

Subsystem: Lysine biosynthesis